Cardiolipin Biosynthesis CL(12:0/16:0/a-21:0/a-25:0) (SMP0265164)

Organism: Mus musculus
Category: Metabolite Pathway / Metabolic

Description:
Cardiolipin (CL) is an important component of the inner mitochondrial membrane where it constitutes about 20% of the total lipid composition. It is essential for the optimal function of numerous enzymes that are involved in mitochondrial energy metabolism (Wikipedia). Cardiolipin biosynthesis occurs mainly in the mitochondria, but there also exists an alternative synthesis route for CDP-diacylglycerol that takes place in the endoplasmic reticulum. This second route may supplement this pathway. All membrane-localized enzymes are coloured dark green in the image. First, dihydroxyacetone phosphate (or glycerone phosphate) from glycolysis is used by the cytosolic enzyme glycerol-3-phosphate dehydrogenase [NAD(+)] to synthesize sn-glycerol 3-phosphate. Second, the mitochondrial outer membrane enzyme glycerol-3-phosphate acyltransferase esterifies an acyl-group to the sn-1 position of sn-glycerol 3-phosphate to form 1-acyl-sn-glycerol 3-phosphate (lysophosphatidic acid or LPA). Third, the enzyme 1-acyl-sn-glycerol-3-phosphate acyltransferase converts LPA into phosphatidic acid (PA or 1,2-diacyl-sn-glycerol 3-phosphate) by esterifying an acyl-group to the sn-2 position of the glycerol backbone. PA is then transferred to the inner mitochondrial membrane to continue cardiolipin synthesis. Fourth, magnesium-dependent phosphatidate cytidylyltransferase catalyzes the conversion of PA into CDP-diacylglycerol. Fifth, CDP-diacylglycerol--glycerol-3-phosphate 3-phosphatidyltransferase synthesizes phosphatidylglycerophosphate (PGP). Sixth, phosphatidylglycerophosphatase and protein-tyrosine phosphatase dephosphorylates PGP to form phosphatidylglycerol (PG). Last, cardiolipin synthase catalyzes the synthesis of cardiolipin by transferring a phosphatidyl group from a second CDP-diacylglycerol to PG. It requires a divalent metal cation cofactor.

References:
PMID 3027100, PMID 3755721, PMID 3015943, PMID 1721057, PMID 16682971, PMID 16141072